Nitrogen metabolism - Helicobacter pylori 51
KEGG pathway hpd00910
Organism: Helicobacter pylori 51 (Prokaryotes > Bacteria > Campylobacterota > Helicobacter)
Genes are placed on KEGG's reference pathway by orthology. The organism may not use every step.
Class: Metabolism > Energy metabolism

[Reactions]
- Ammonia => L-Glutamine. ATP + L-Glutamate + Ammonia <=> ADP + Orthophosphate + L-Glutamine (R00253, EC 6.3.1.2). Catalysed by glutamine synthetase: glnA (KHP_0806).
- L-Glutamate <=> Ammonia. L-Glutamate + NADP+ + H2O <=> 2-Oxoglutarate + Ammonia + NADPH + H+ (R00248, EC 1.4.1.4). Catalysed by glutamate dehydrogenase (NADP+): gdhA (KHP_0976).
- CO2 => HCO3-. HCO3- + H+ <=> CO2 + H2O (R10092, EC 4.2.1.1). Catalysed by carbonic anhydrase: cynT (KHP_0004); carbonic anhydrase: cah (KHP_1083).
- 2-Nitropropane => Nitrite. Ethylnitronate + Oxygen + Reduced FMN <=> Acetaldehyde + Nitrite + FMN + H2O (R00025, EC 1.13.12.16). Catalysed by nitronate monooxygenase: KHP_0554.
- Formamide => Ammonia + Formate. Formamide + H2O <=> Formate + Ammonia (R00524, EC 3.5.1.49). Catalysed by formamidase: amiF (KHP_1134).
